One subsystem of iRno_heart (BonnieDougherty/Cardiotoxicity), a genome-scale metabolic model of an organism or community that the file does not name: 257 reactions and 122 genes (part 2 of 2).

- 5-oxo-(6E)-12-epi-LTB4 + H+ + NADPH <=> 6,7-dihydro-5-oxo-12-epi-LTB4 + NADP+ in the endoplasmic reticulum. RCR12238 (EC 1.14.14.1), encoded by 24296 or 24297 or 25086 or 25426 or 310848 or 246767 or 24307 or 54246 or 308445 or 25147 or 65210 or 24299 or 56266 or 503122 or 293989 or 24894 or 29277 or 29298 or 361523 or 171522 or 24303 or 286953 or 100361492 or 266682 or 170509 or 313373. PMID 9694844.
- 5-oxo-12(S)-hydroxy-eicosa-(8E,10E,14Z)-trienoyl-CoA + AMP + PPi <=> 6,7-dihydro-5-oxo-12-epi-LTB4 + ATP + CoA in the endoplasmic reticulum. RCR12244 (EC 6.2.1.3), encoded by 113976 or 171410 or 25288 or 94340 or 117243 or 301120 or 114024 or 65192. PMID 9784915.
- 5-oxo-12(S)-hydroxy-eicosa-(8E,10E,14Z)-trienoyl-CoA + O2 => 5-oxo-12(S)-hydroxy-eicosa-(2E,8E,10E,14Z)-tetraenoyl-CoA + H2O2 in the mitochondrion. RCR12246 (EC 1.3.3.6), encoded by 50681 or 83522. PMID 7649996.
- 5-oxo-12(S)-hydroxy-eicosa-(2E,8E,10E,14Z)-tetraenoyl-CoA + H2O => 3(S),12(S)-dihydroxy-5-oxo-eicosa-(8E,10E,14Z)-trienoyl-CoA in the mitochondrion. RCR12248 (EC 4.2.1.17), encoded by 171142 and 140547 and 170670. PMID 7649996.
- 3(S),12(S)-dihydroxy-5-oxo-eicosa-(8E,10E,14Z)-trienoyl-CoA + NAD+ => 3,5-dioxo-12(S)-hydroxy-eicosa-(8E,10E,14Z)-trienoyl-CoA + H+ + NADH in the mitochondrion. RCR12250 (EC 1.1.1.35, 1.1.1.211), encoded by 63864 and 113965 and 170670. PMID 7649996.
- 3,5-dioxo-12(S)-hydroxy-eicosa-(8E,10E,14Z)-trienoyl-CoA + CoA => 3-oxo-10(S)-hydroxy-octadeca-(6E,8E,12Z)-trienoyl-CoA + acetyl-CoA in the mitochondrion. RCR12252 (EC 2.3.1.16, 1.1.1.211), encoded by 170670 and 171155 and 170465. PMID 7649996.
- 3-oxo-10(S)-hydroxy-octadeca-(6E,8E,12Z)-trienoyl-CoA + H2O => 3-oxo-10(S)-hydroxy-octadeca-(6E,8E,12Z)-trienoate + CoA in the mitochondrion. RCR12254 (EC 3.1.2.2), encoded by 26759 or 29725 or 192272 or 681337 or 314304 or 50559 or 299193. PMID 11673457.
- 5-oxo-12(S)-hydroxy-eicosa-(8E,10E,14Z)-trienoyl-CoA + O2 => 5-oxo-12(S)-hydroxy-eicosa-(2E,8E,10E,14Z)-tetraenoyl-CoA + H2O2 in the compartment p. RCR12247 (EC 1.3.3.6), encoded by 50681 or 83522. PMID 7649996.
- 5-oxo-12(S)-hydroxy-eicosa-(2E,8E,10E,14Z)-tetraenoyl-CoA + H2O => 3(S),12(S)-dihydroxy-5-oxo-eicosa-(8E,10E,14Z)-trienoyl-CoA in the compartment p. RCR12249 (EC 4.2.1.17), encoded by 170670 and 171142 and 291075 and 29740. PMID 7649996.
- 3(S),12(S)-dihydroxy-5-oxo-eicosa-(8E,10E,14Z)-trienoyl-CoA + NAD+ => 3,5-dioxo-12(S)-hydroxy-eicosa-(8E,10E,14Z)-trienoyl-CoA + H+ + NADH in the compartment p. RCR12251 (EC 1.1.1.35, 1.1.1.211), encoded by 171142 and 79244 and 24157. PMID 7649996.
- 3,5-dioxo-12(S)-hydroxy-eicosa-(8E,10E,14Z)-trienoyl-CoA + CoA => 3-oxo-10(S)-hydroxy-octadeca-(6E,8E,12Z)-trienoyl-CoA + acetyl-CoA in the compartment p. RCR12253 (EC 2.3.1.16), encoded by 25132 and (501072 or 24157). PMID 7649996.
- 3-oxo-10(S)-hydroxy-octadeca-(6E,8E,12Z)-trienoyl-CoA + H2O => 3-oxo-10(S)-hydroxy-octadeca-(6E,8E,12Z)-trienoate + CoA in the compartment p. RCR12255 (EC 3.1.2.2), encoded by 26759 or 29725 or 192272 or 681337 or 314304 or 50559 or 299193. PMID 11673457.
- 20-COOH-10,11-dihydro-LTB4 + NADP+ => 20-COOH-LTB4 + H+ + NADPH in the mitochondrion. RCR12266 (EC 1.1.1.184), encoded by 266686 or 29224 or 304078 or 100360507. PMID 9862787, 8847485.
- 20-COOH-LTB4 + CoA + FAD + H2O + NAD+ => 18-COOH-LTB4 + acetyl-CoA + FADH2 + H+ + NADH in the mitochondrion. RCR12268, no gene assigned.
- 20-COOH-LTB4 + ATP + CoA <=> 20-CoA-20-oxo-LTB4 + AMP + PPi in the mitochondrion. RCR12270 (EC 6.2.1.3), encoded by 113976 or 171410 or 25288 or 94340 or 117243 or 301120 or 114024 or 65192. PMID 9784915.
- 20-CoA-20-oxo-LTB4 + O2 => (18E)-20-oxo-20-CoA-LTB4 + H2O2 in the mitochondrion. RCR12273 (EC 1.3.3.6), encoded by 50681 or 83522. PMID 12054595.
- (18E)-20-oxo-20-CoA-LTB4 + H2O => 20-CoA-20-oxo-18r-hydroxy-LTB4 in the mitochondrion. RCR12275 (EC 4.2.1.17), encoded by 171142 and 140547 and 170670. PMID 12054595.
- 20-CoA-20-oxo-18r-hydroxy-LTB4 + NAD+ => 18,20-dioxo-20-CoA-LTB4 + H+ + NADH in the mitochondrion. RCR12277 (EC 1.1.1.35, 1.1.1.211), encoded by 63864 and 113965 and 170670. PMID 12054595.
- 18,20-dioxo-20-CoA-LTB4 + CoA => 18-CoA-18-oxo-dinor-LTB4 + acetyl-CoA in the mitochondrion. RCR12279 (EC 2.3.1.16, 1.1.1.211), encoded by 170670 and 171155 and 170465. PMID 12054595.
- 18-CoA-18-oxo-dinor-LTB4 + H2O => CoA + omega-carboxy-trinor-LTB4 in the mitochondrion. RCR12281 (EC 3.1.2.2), encoded by 26759 or 29725 or 192272 or 681337 or 314304 or 50559 or 299193. PMID 11673457.
- 20-COOH-10,11-dihydro-LTB4 + NADP+ => 20-COOH-LTB4 + H+ + NADPH in the compartment p. RCR12267 (EC 1.1.1.184), encoded by 266686 or 29224 or 304078 or 100360507. PMID 9862787, 8847485.
- 20-COOH-LTB4 + ATP + CoA <=> 20-CoA-20-oxo-LTB4 + AMP + PPi in the compartment p. RCR12272 (EC 6.2.1.3), encoded by 113976 or 171410 or 25288 or 94340 or 117243 or 301120 or 114024 or 65192. PMID 9784915.
- 20-CoA-20-oxo-LTB4 + O2 => (18E)-20-oxo-20-CoA-LTB4 + H2O2 in the compartment p. RCR12274 (EC 1.3.3.6), encoded by 50681 or 83522. PMID 12054595.
- (18E)-20-oxo-20-CoA-LTB4 + H2O => 20-CoA-20-oxo-18r-hydroxy-LTB4 in the compartment p. RCR12276 (EC 4.2.1.17), encoded by 170670 and 171142 and 291075 and 29740. PMID 12054595.
- 20-CoA-20-oxo-18r-hydroxy-LTB4 + NAD+ => 18,20-dioxo-20-CoA-LTB4 + H+ + NADH in the compartment p. RCR12278 (EC 1.1.1.35, 1.1.1.211), encoded by 171142 and 79244 and 24157. PMID 12054595.
- 18,20-dioxo-20-CoA-LTB4 + CoA => 18-CoA-18-oxo-dinor-LTB4 + acetyl-CoA in the compartment p. RCR12280 (EC 2.3.1.16), encoded by 25132 and (501072 or 24157). PMID 12054595.
- 18-CoA-18-oxo-dinor-LTB4 + H2O => CoA + omega-carboxy-trinor-LTB4 in the compartment p. RCR12282 (EC 3.1.2.2), encoded by 26759 or 29725 or 192272 or 681337 or 314304 or 50559 or 299193. PMID 11673457.
- 10,11-dihydro-LTB4-CoA + AMP + PPi <=> 10,11-dihydro-LTB4 + ATP + CoA in the endoplasmic reticulum. RCR12284 (EC 6.2.1.3), encoded by 113976 or 171410 or 25288 or 94340 or 117243 or 301120 or 114024 or 65192. PMID 9784915.
- 10,11-dihydro-LTB4 + H+ + NADPH + O2 => 20-OH-10,11-dihydro-LTB4 + H2O + NADP+ in the endoplasmic reticulum. RCR12260 (EC 1.14.13.30), encoded by 290623 or 503122 or 299566 or 266689 or 56266. PMID 9862787, 8244977.
- 20-OH-10,11-dihydro-LTB4 + H+ + NADPH + O2 => 10,11-dihydro-20-dihydroxy-LTB4 + H2O + NADP+ in the endoplasmic reticulum. RCR12262 (EC 1.14.13.30), encoded by 290623 or 503122 or 299566 or 266689 or 56266. PMID 9862787, 8244977.
- 10,11-dihydro-20-dihydroxy-LTB4 + H+ + NADPH + O2 => 10,11-dihydro-20-trihydroxy-LTB4 + H2O + NADP+ in the endoplasmic reticulum. RCR12264 (EC 1.14.13.30), encoded by 290623 or 503122 or 299566 or 266689 or 56266. PMID 9862787, 8244977.
- 10,11-dihydro-LTB4-CoA + O2 => 5(S),12(R)-dihydroxy-eicosa-2,8-trans-6,14-cis-tetraenoyl-CoA + H2O2 in the mitochondrion. RCR12286 (EC 1.3.3.6), encoded by 50681 or 83522. PMID 11368003, 9862787.
- 5(S),12(R)-dihydroxy-eicosa-2,8-trans-6,14-cis-tetraenoyl-CoA + H2O => 3(S),5(S),12(R)-trihydroxy-eicosa-8-trans-6,14-cis-trienoyl-CoA in the mitochondrion. RCR12288 (EC 4.2.1.17), encoded by 171142 and 140547 and 170670. PMID 11368003, 9862787.
- 3(S),5(S),12(R)-trihydroxy-eicosa-8-trans-6,14-cis-trienoyl-CoA + NAD+ => 3-oxo-5(S),12(R)-dihydroxy-eicosa-8-trans-6,14-cis-trienoyl-CoA + H+ + NADH in the mitochondrion. RCR12290 (EC 1.1.1.35, 1.1.1.211), encoded by 63864 and 113965 and 170670. PMID 11368003, 9862787.
- 3-oxo-5(S),12(R)-dihydroxy-eicosa-8-trans-6,14-cis-trienoyl-CoA + CoA => 3(S),10(R)-OH-octadeca-6-trans-4,12-cis-trienoyl-CoA + acetyl-CoA in the mitochondrion. RCR12292 (EC 2.3.1.16, 1.1.1.211), encoded by 170670 and 171155 and 170465. PMID 9862787, 11368003.
- 3(S),10(R)-OH-octadeca-6-trans-4,12-cis-trienoyl-CoA + H2O => 3(S),10(R)-OH-octadeca-6-trans-4,12-cis-trienoate + CoA in the mitochondrion. RCR12294 (EC 3.1.2.2), encoded by 26759 or 29725 or 192272 or 681337 or 314304 or 50559 or 299193. PMID 11673457.
- 10,11-dihydro-LTB4-CoA + O2 => 5(S),12(R)-dihydroxy-eicosa-2,8-trans-6,14-cis-tetraenoyl-CoA + H2O2 in the compartment p. RCR12287 (EC 1.3.3.6), encoded by 50681 or 83522. PMID 11368003, 9862787.
- 5(S),12(R)-dihydroxy-eicosa-2,8-trans-6,14-cis-tetraenoyl-CoA + H2O => 3(S),5(S),12(R)-trihydroxy-eicosa-8-trans-6,14-cis-trienoyl-CoA in the compartment p. RCR12289 (EC 4.2.1.17), encoded by 170670 and 171142 and 291075 and 29740. PMID 11368003, 9862787.
- 3(S),5(S),12(R)-trihydroxy-eicosa-8-trans-6,14-cis-trienoyl-CoA + NAD+ => 3-oxo-5(S),12(R)-dihydroxy-eicosa-8-trans-6,14-cis-trienoyl-CoA + H+ + NADH in the compartment p. RCR12291 (EC 1.1.1.35, 1.1.1.211), encoded by 171142 and 79244 and 24157. PMID 11368003, 9862787.
- 3-oxo-5(S),12(R)-dihydroxy-eicosa-8-trans-6,14-cis-trienoyl-CoA + CoA => 3(S),10(R)-OH-octadeca-6-trans-4,12-cis-trienoyl-CoA + acetyl-CoA in the compartment p. RCR12293 (EC 2.3.1.16), encoded by 25132 and (501072 or 24157). PMID 9862787, 11368003.
- 3(S),10(R)-OH-octadeca-6-trans-4,12-cis-trienoyl-CoA + H2O => 3(S),10(R)-OH-octadeca-6-trans-4,12-cis-trienoate + CoA in the compartment p. RCR12295 (EC 3.1.2.2), encoded by 26759 or 29725 or 192272 or 681337 or 314304 or 50559 or 299193. PMID 11673457.
- H+ + leukotriene E4 + NADPH + O2 => 20-hydroxy-LTE4 + H2O + NADP+ in the compartment p. RCR12299 (EC 1.14.13.34), no gene assigned. PMID 12054595.
- 20-hydroxy-LTE4 + NAD+ => 20-oxo-LTE4 + H+ + NADH in the compartment p. RCR12300 (EC 1.1.1.1), encoded by 100145871 or 171178 or 362474 or 310903 or 29646 or 24172. PMID 12054595.
- 20-oxo-LTE4 + H2O + NAD+ => 20-COOH-LTE4 + H+ + NADH in the compartment p. RCR12301 (EC 1.2.1.3), encoded by 291450 or 29539 or 64040 or 65183 or 298079. PMID 12054595.
- 20-COOH-LTE4-CoA + AMP + PPi <=> 20-COOH-LTE4 + ATP + CoA in the compartment p. RCR12302 (EC 6.2.1.3), encoded by 113976 or 171410 or 25288 or 94340 or 117243 or 301120 or 114024 or 65192. PMID 9784915.
- 20-COOH-LTE4-CoA + O2 => (18E)-20-oxo-20-CoA-LTE4 + H2O2 in the compartment p. RCR12303 (EC 1.3.3.6), encoded by 50681 or 83522. PMID 12054595.
- (18E)-20-oxo-20-CoA-LTE4 + H2O => 18(R)-hydroxy-20-oxo-20-CoA-LTE4 in the compartment p. RCR12304 (EC 4.2.1.17), encoded by 170670 and 171142 and 291075 and 29740. PMID 12054595.
- 18(R)-hydroxy-20-oxo-20-CoA-LTE4 + NAD+ => 20-COOH-18-oxo-LTE4-CoA + H+ + NADH in the compartment p. RCR12305 (EC 1.1.1.35, 1.1.1.211), encoded by 171142 and 79244 and 24157. PMID 12054595.
- 20-COOH-18-oxo-LTE4-CoA + CoA => acetyl-CoA + omega-COOH-dinor-LTE4-CoA in the compartment p. RCR14504 (EC 2.3.1.16), encoded by 25132 and (501072 or 24157). PMID 12054595.
- 18-COOH-LTE4 + CoA <=> H2O + omega-COOH-dinor-LTE4-CoA in the compartment p. RCR14505 (EC 3.1.2.2), encoded by 26759 or 29725 or 192272 or 681337 or 314304 or 50559 or 299193. PMID 11673457.
- O2 + omega-COOH-dinor-LTE4-CoA => 18-COOH-(16E)-dinor-LTE5-CoA + 7 H+ in the compartment p. RCR14506 (EC 1.3.3.6), encoded by 50681 or 83522. PMID 12054595.
- 18-COOH-(15E)-dinor-LTE4-CoA + NADP+ <=> 18-COOH-(16E)-dinor-LTE5-CoA + 6 H+ + NADPH in the compartment p. RCR12306 (EC 1.3.1.34), encoded by 117543 or 64461. PMID 12054595.
- 16e-18-oxo-18-CoA-dinor-LTE4 <=> 18-COOH-(15E)-dinor-LTE4-CoA in the compartment p. RCR12307 (EC 5.3.3.8), encoded by 170670 and 171142 and 291075 and 29740. PMID 12054595.
- 16e-18-oxo-18-CoA-dinor-LTE4 + H2O => 16(S)-hydroxy-18-oxo-18-CoA-LTE4 in the compartment p. RCR12308 (EC 4.2.1.17), encoded by 170670 and 171142 and 291075 and 29740. PMID 12054595.
- 16(S)-hydroxy-18-oxo-18-CoA-LTE4 + NAD+ => 16,18-oxo-18-CoA-dinor-LTE4 + H+ + NADH in the compartment p. RCR12309 (EC 1.1.1.35, 1.1.1.211), encoded by 171142 and 79244 and 24157. PMID 12054595.
- 16e-18-oxo-18-CoA-dinor-LTE4 + CoA => acetyl-CoA + 5 H+ + omega-COOH-tetranor-LTE3-CoA in the compartment p. RCR12310 (EC 2.3.1.16), encoded by 25132 and (501072 or 24157).
- H2O + omega-COOH-tetranor-LTE3-CoA => CoA + omega-COOH-tetranor-LTE3 in the compartment p. RCR12311 (EC 3.1.2.27, 2.3.1.65), encoded by 29725 or 170588.
- 5 H+ + O2 + omega-COOH-tetranor-LTE3-CoA => (13E)-tetranor-16-oxo-16-CoA-LTE4 + H2O2 in the compartment p. RCR12312 (EC 1.3.3.6), encoded by 50681 or 83522.
- (13E)-tetranor-16-oxo-16-CoA-LTE4 + H2O => (13E)-tetranor-16-carboxy-LTE4 + CoA in the compartment p. RCR12313 (EC 3.1.2.2), encoded by 26759 or 29725 or 192272 or 681337 or 314304 or 50559 or 299193. PMID 11673457.
- arachidonate + H+ + NADPH + O2 => 12-hydroxy-arachidonate + H2O + NADP+ in the endoplasmic reticulum. RCR12320 (EC 1.14.14.1), encoded by 54246. PMID 11996015, 15579107, 2574990.
- arachidonate + H+ + NADPH + O2 => 18-hydroxy-arachidonate + H2O + NADP+ in the endoplasmic reticulum. RCR12321 (EC 1.14.14.1), encoded by 25086. PMID 10405341, 15579107, 8509425.
- arachidonate + H+ + NADPH + O2 => 10-HETE + H2O + NADP+ in the endoplasmic reticulum. RCR12322 (EC 1.14.14.1), encoded by 56266. PMID 15579107.
- arachidonate + H+ + NADPH + 2 O2 => H2O + NADP+ + prostaglandin H2 in the endoplasmic reticulum. RCR12324 (EC 1.14.99.1), encoded by 29527 or 24693. PMID 14511332, 1907252.
- arachidonate + 2 O2 => prostaglandin G2 in the endoplasmic reticulum. RCR13311 (EC 1.14.99.1), encoded by 29527 or 24693. PMID 4521806, 4776443.
- 2 H+ + prostaglandin G2 => H2O + prostaglandin H2 in the endoplasmic reticulum. RCR10256 (EC 1.14.99.1), encoded by 29527 or 24693. PMID 4514999.
- 11-dehydro-thromboxane B2 + H+ + NADH <=> NAD+ + thromboxane B2 in the cytosol. RCR13316, no gene assigned.
- 6-oxo-prostaglandin E1 + 2 H+ + H2O => 6-oxo-prostaglandin F1alpha + H2O2 in the cytosol. RCR13317, no gene assigned.
- 6-oxo-prostaglandin F1alpha <=> H2O + prostaglandin I2 in the cytosol. RCR10891, no gene assigned.
- 6-oxo-prostaglandin F1alpha + H+ + NADH <=> NAD+ + prostaglandin F1alpha in the cytosol. RCR10892, no gene assigned.
- H2O + prostaglandin A2 <=> prostaglandin E2 in the cytosol. RCR13318 (EC 4.2.1.-), encoded by 361020 or 287949. PMID 10200320, 234423.
- H2O + prostaglandin B2 <=> prostaglandin E2 in the cytosol. RCR13319, no gene assigned. PMID 11447235.
- H2O + prostaglandin-PGE2-1-glyceryl ester <=> glycerol + prostaglandin E2 in the cytosol. RCR13332 (EC 3.1.-.-), no gene assigned. PMID 11447235.
- 2-arachidonoylglycerol + H2O <=> arachidonate + glycerol in the cytosol. RCR10893 (EC 3.5.1.99), encoded by 29347 or 100911581. PMID 12023533, 11585048.
- arachidonate + O2 => 12(R)-HPETE in the cytosol. RCR12315 (EC 1.13.11.-), encoded by 287425. PMID 9618483.
- arachidonate + H+ + NADPH + 2 O2 => H2O + NADP+ + prostaglandin H2 in the cytosol. RCR12323 (EC 1.14.99.1), encoded by 29527 or 24693. PMID 14511332, 1907252.
- prostaglandin H2 => prostaglandin D2 in the cytosol. RCR10390 (EC 5.3.99.2), encoded by 25526 or 58962. PMID 9065498, 9353279.
- H+ + NADPH + prostaglandin D2 <=> NADP+ + prostaglandin F2alpha in the cytosol. RCR13323 (EC 1.1.1.188), encoded by 171516.
- NAD+ + prostaglandin F2alpha => H+ + NADH + prostaglandin H2 in the cytosol. RCR10215 (EC 1.1.1.188), encoded by 171516.
- prostaglandin H2 => prostaglandin E2 in the cytosol. RCR13313 (EC 5.3.99.3), encoded by 362809 or 59103 or 311865 or 367808. PMID 10922363.
- H2O + prostaglandin-PGE2-3-glyceryl ester <=> glycerol + prostaglandin E2 in the cytosol. RCR13333 (EC 3.1.-.-), no gene assigned. PMID 11447235.
- H2O + prostaglandin-PGE2-glyceryl ester <=> glycerol + prostaglandin E2 in the cytosol. RCR14603 (EC 3.1.-.-), no gene assigned. PMID 11447235.
- 12(S)-HHT + malonic-dialdehyde <=> prostaglandin H2 in the cytosol. RCR13331 (EC 5.3.99.5), encoded by 24886. PMID 6812567, 6440597, 11097184.
- NADP+ + prostaglandin F2alpha => H+ + NADPH + prostaglandin H2 in the cytosol. RCR13320 (EC 1.1.1.188), encoded by 171516. PMID 12543809, 7948008.
- NADP+ + prostaglandin F2alpha => H+ + NADPH + prostaglandin E2 in the cytosol. RCR13321 (EC 1.1.1.184, 1.1.1.189), encoded by 266686 or 29224 or 304078 or 100360507. PMID 8740524, 9740676.
- 15-keto-prostaglandin F2alpha + H+ + NADH <=> NAD+ + prostaglandin F2alpha in the cytosol. RCR13322, no gene assigned.
- H2O + prostaglandin J2 <=> prostaglandin D2 in the cytosol. RCR13324, no gene assigned. PMID 9755286, 10200320, 11786541, 8521498.
- 15-deoxy-PGD2 + H2O <=> prostaglandin D2 in the cytosol. RCR13326, no gene assigned. PMID 8521498, 11786541.
- 15-dehydro-prostaglandin D2 + H+ + NADPH <=> NADP+ + prostaglandin D2 in the cytosol. RCR13328, no gene assigned.
- 15-deoxy-delta-12,14-PGD2 + H2O <=> prostaglandin D2 in the cytosol. RCR13330, no gene assigned.
- 9-deoxy-delta12-PGD2 + H2O <=> 2 H+ + prostaglandin D2 in the cytosol. RCR13351, no gene assigned. PMID 9755286.
- arachidonate + O2 => 8-peroxy-(5Z,9E,11Z,14Z)-eicosatetraenoate + H+ in the cytosol. RCR13335, no gene assigned. PMID 2123555.
- 8-peroxy-(5Z,9E,11Z,14Z)-eicosatetraenoate + ascorbate + O2 => 5,9-cyclo-6,8-cycloperoxy-12-hydroperoxy-(10E,14Z)-eicosadienoate + monodehydroascorbate in the cytosol. RCR13336, no gene assigned. PMID 2123555.
- 5,9-cyclo-6,8,12-trihydroxy-(10E,14Z)-eicosadienoic acid + dehydroascorbic acid + H2O <=> 5,9-cyclo-6,8-cycloperoxy-12-hydroperoxy-(10E,14Z)-eicosadienoate + ascorbate + 2 H+ in the cytosol. RCR13337, no gene assigned. PMID 2123555.
- 9-peroxy-(5Z,7E,11Z,14Z)-eicosatetraenoate + ascorbate + O2 => 9,11-cycloperoxy-5-hydroperoxy-(6E,14Z)-eicosadienoate + monodehydroascorbate in the cytosol. RCR13339, no gene assigned. PMID 2123555.
- 5,9,11-trihydroxyprosta-(6E,14Z)-dien-1-oate + dehydroascorbic acid + H2O <=> 9,11-cycloperoxy-5-hydroperoxy-(6E,14Z)-eicosadienoate + ascorbate + 2 H+ in the cytosol. RCR13340, no gene assigned. PMID 2123555.
- 11-peroxy-(5Z,8Z,12E,14Z)-eicosatetraenoate + ascorbate + O2 => 9,11-cycloperoxy-15-hydroperoxy-(5Z,13E)-eicosadienoate + monodehydroascorbate in the cytosol. RCR13342, no gene assigned. PMID 2123555.
- 9,11,15-trihydroxyprosta-(5Z,13E)-dien-1-oate + H2O <=> 9,11-cycloperoxy-15-hydroperoxy-(5Z,13E)-eicosadienoate + 4 H+ in the cytosol. RCR13343, no gene assigned. PMID 2123555.
- 12-peroxy-(5Z,8Z,10E,14Z)-eicosatetraenoate + ascorbate + O2 => 11,15-cyclo-12,14-cycloperoxy-8-hydroperoxy-(5Z,9E)-eicosadienoate + monodehydroascorbate in the cytosol. RCR13345, no gene assigned. PMID 2123555.
- 11,15-cyclo-12,14-cycloperoxy-8-hydroperoxy-(5Z,9E)-eicosadienoate + 4 H+ <=> 11,15-cyclo-8,12,14-trihydroxy-(5Z,9E)-eicosadienoic acid + H2O in the cytosol. RCR13346, no gene assigned. PMID 2123555.
- 9-peroxy-(5Z,7E,11Z,14Z)-eicosatetraenoate + H+ <=> arachidonate + O2- in the cytosol. RCR13338, no gene assigned. PMID 2123555.
- 11-peroxy-(5Z,8Z,12E,14Z)-eicosatetraenoate + H+ <=> arachidonate + O2- in the cytosol. RCR13341, no gene assigned. PMID 2123555.
- 12-peroxy-(5Z,8Z,10E,14Z)-eicosatetraenoate + H+ <=> arachidonate + O2- in the cytosol. RCR13344, no gene assigned. PMID 2123555.
- arachidonate + ethanolamine => anandamide + H2O in the cytosol. RCR14606 (EC 3.5.1.99), encoded by 29347 or 100911581. PMID 11585048, 12023533, 12060782.
- H2O + prostaglandin J2 <=> prostaglandin D2 in the endoplasmic reticulum. RCR13325, no gene assigned. PMID 9755286, 10200320, 11786541, 8521498.
- delta-12-prostaglandin J2 + H2O <=> prostaglandin D2 in the endoplasmic reticulum. RCR13327, no gene assigned. PMID 9755286.
- 13,14-dihydro-15-keto-PGD2 <=> 15-dehydro-prostaglandin D2 + 2 H+ in the cytosol. RCR13329, no gene assigned.
- GSH + prostaglandin A2 <=> S-(PGA2)-glutathione in the cytosol. RCR13348 (EC 2.5.1.18), no gene assigned. PMID 9755286.
- 15-deoxy-prostaglandin J2 + H2O <=> prostaglandin J2 in the cytosol. RCR13349, no gene assigned. PMID 10200320, 8521498, 11786541.
- GSH + prostaglandin J2 <=> S-(PGJ2)-glutathione in the cytosol. RCR13347 (EC 1.1.1.188, 2.5.1.18), no gene assigned. PMID 9755286.
- delta-12-prostaglandin J2 <=> prostaglandin J2 in the cytosol. RCR14608, no gene assigned.
- 9-deoxy-delta12-PGD2 + GSH <=> S-(9-deoxy-delta12-PGD2)-glutathione in the cytosol. RCR13352 (EC 2.5.1.18), no gene assigned. PMID 9755286.
- H+ + NADPH + S-(9-deoxy-delta12-PGD2)-glutathione <=> NADP+ + S-(11-hydroxy-9-deoxy-delta12-PGD2)-glutathione in the cytosol. RCR13353 (EC 1.1.1.188), encoded by 171516. PMID 9755286.
- dihomo-gamma-linolenate + 2 O2 => 15-HpETrE in the cytosol. RCR13354 (EC 1.13.11.33), encoded by 266604 or 81639.
- 15(S)-HETrE + H2O <=> 15-HpETrE + 2 H+ in the cytosol. RCR13355, no gene assigned. PMID 10617998, 1329675.
- dihomo-gamma-linolenate + 2 O2 => prostaglandin G1 in the cytosol. RCR13356 (EC 1.14.99.1), encoded by 29527 or 24693. PMID 9115911, 9732298.
- dihomo-gamma-linolenate + 2 O2 => prostaglandin G1 in the endoplasmic reticulum. RCR13357 (EC 1.14.99.1), encoded by 29527 or 24693. PMID 9115911, 9732298.
- 2 H+ + prostaglandin G1 <=> H2O + prostaglandin H1 in the endoplasmic reticulum. RCR10216 (EC 1.14.99.1), encoded by 29527 or 24693.
- GSH + prostaglandin A1 <=> S-(PGA1)-glutathione in the cytosol. RCR13359 (EC 2.5.1.18), no gene assigned. PMID 9755286.
- leukotriene B4 + NAD+ => 12-keto-LTB4 + H+ + NADH in the endoplasmic reticulum. RCR14501 (EC 1.1.1.184), encoded by 266686 or 29224 or 304078 or 100360507. PMID 9862787, 11368003, 9799565.
- 12-keto-LTB4 + H+ + NADPH + O2 => 12-oxo-20-hydroxy-LTB4 + H2O + NADP+ in the endoplasmic reticulum. RCR12182 (EC 1.14.13.30), encoded by 290623 or 503122 or 299566 or 266689 or 56266. PMID 9799565, 9862787, 11368003.
- 12-oxo-20-hydroxy-LTB4 + H+ + NADPH + O2 => 12-oxo-20-dihydroxy-LTB4 + H2O + NADP+ in the endoplasmic reticulum. RCR12184 (EC 1.14.13.30), encoded by 290623 or 503122 or 299566 or 266689 or 56266. PMID 9799565, 9862787, 11368003.
- 12-oxo-20-dihydroxy-LTB4 + H+ + NADPH + O2 => 12-oxo-20-trihydroxy-LTB4 + H2O + NADP+ in the endoplasmic reticulum. RCR12186 (EC 1.14.13.30), encoded by 290623 or 503122 or 299566 or 266689 or 56266. PMID 9799565, 9862787, 11368003.
- 12-keto-LTB4 + GSH <=> 12-oxo-c-LTB3 in the endoplasmic reticulum. RCR12194 (EC 2.5.1.18), no gene assigned. PMID 8244977.
- 15-oxo-prostaglandin E2-glyceryl ester + H+ + NADPH <=> NADP+ + prostaglandin-PGE2-glyceryl ester in the cytosol. RCR14604 (EC 1.1.1.141), encoded by 79242.
- H2O + prostaglandin-PGB2-glyceryl ester <=> prostaglandin-PGE2-glyceryl ester in the cytosol. RCR14605, no gene assigned. PMID 11447235.
- 1-lyso-2-arachidonoyl-phosphatidate + H2O <=> 2-arachidonoylglycerol + Pi in the cytosol. RCR14607 (EC 3.1.3.4), encoded by 246115 or 192270 or 313977 or 362261 or 316737 or 314614 or 295401 or 309014 or 680466 or 64369 or 300443. PMID 11641243.
- 2-arachidonoylglycerol + O2 => 12-hydroperoxyeicosatetraenoate-glyceryl-ester in the cytosol. RCR13334 (EC 1.14.99.1), encoded by 29527 or 24693. PMID 12244105.
- 15-deoxy-delta-12,14-PGJ2 + H2O <=> delta-12-prostaglandin J2 in the cytosol. RCR14609, no gene assigned.
- 15-deoxy-prostaglandin J2 + H2O <=> delta-12-prostaglandin J2 in the cytosol. RCR14610, no gene assigned. PMID 11786541, 8521498.
- delta-12-prostaglandin J2 + GSH <=> S-(9-deoxy-delta9,12-PGD2)-glutathione in the cytosol. RCR14611 (EC 2.5.1.18), no gene assigned. PMID 9755286.
- H+ + NADPH + S-(9-deoxy-delta9,12-PGD2)-glutathione <=> NADP+ + S-(11-OH-9-deoxy-delta9,12-PGD2)-glutathione in the cytosol. RCR13350 (EC 1.1.1.188), encoded by 171516. PMID 9755286.
- leukotriene C4 => 5-L-gamma-glutamyl + LTD4 in the compartment s. RCR30272 (EC 2.3.2.2), encoded by 156275 or 408206 or 116568 or 29566. PMID 6122208.
- H2O + LTD4 => glycine + leukotriene E4 in the compartment s. RCR30112 (EC 3.4.13.19), encoded by 94199 or 291984 or 364994. PMID 3563417, 6293969.

Subsystem: Eicosanoid metabolism